Reactions with no subsystem in an organism or community that the file does not name (part 7 of 7)
Subsystem of community_bif_fab (SophiaSantos/DesignOptimizationMicrobialCommunities), a genome-scale metabolic model of an organism or community that the file does not name. It holds 1070 reactions.

912. UAGPT3 (iFap484)
   Undecaprenyl-diphospho-N-acetylmuramoyl-L-alanyl-D-glutamyl-meso-2,6-diaminopimeloyl-D-alanyl-D-alanine_C87H143N7O23P2 (iFap484) + UDP-N-acetyl-D-glucosamine_C17H27N3O17P2 (iFap484) => H+_ (iFap484) + Undecaprenyl-diphospho-N-acetylmuramoyl-(N-acetylglucosamine)-L-ala-D-glu-meso-2,6-diaminopimeloyl-D-ala-D-ala_C95H156N8O28P2 (iFap484) + UDP_C9H14N2O12P2 (iFap484)  (cytosol (iFap484))

913. RXN 11302 (iFap484)
   2 H2O_H2O (iFap484) + Undecaprenyl-diphospho-N-acetylmuramoyl-(N-acetylglucosamine)-L-ala-D-glu-meso-2,6-diaminopimeloyl-D-ala-D-ala_C95H156N8O28P2 (iFap484) => Undecaprenyl diphosphate_C55H92O7P2 (iFap484) + 2 D-Alanine_C3H7NO2 (iFap484) + Crosslinked peptideglycan_C203H318N28O87P2 (iFap484)  (cytosol (iFap484))

914. ALAR (iFap484)
   L-Alanine_C3H7NO2 (iFap484) <=> D-Alanine_C3H7NO2 (iFap484)  (cytosol (iFap484))

915. LACZ (iFap484)
   H2O_H2O (iFap484) + Lactose_C12H22O11 (iFap484) => D-Glucose_C6H12O6 (iFap484) + D-Galactose_C6H12O6 (iFap484)  (cytosol (iFap484))

916. HEX12 (iFap484)
   D-Glucose_C6H12O6 (iFap484) + ATP_C10H16N5O13P3 (iFap484) => D-Glucose 6-phosphate_C6H13O9P (iFap484) + H+_ (iFap484) + ADP_C10H15N5O10P2 (iFap484)  (cytosol (iFap484))

917. AGMT (iFap484)
   H2O_H2O (iFap484) + Agmatine_C5H14N4 (iFap484) => Urea_CH4N2O (iFap484) + Putrescine_C4H12N2 (iFap484)  (cytosol (iFap484))

918. SPMS (iFap484)
   S-Adenosylmethioninamine_C14H23N6O3S (iFap484) + Putrescine_C4H12N2 (iFap484) => H+_ (iFap484) + 5-Methylthioadenosine_C11H15N5O3S (iFap484) + Spermidine_C7H19N3 (iFap484)  (cytosol (iFap484))

919. PSP L (iFap484)
   H2O_H2O (iFap484) + O-Phospho-L-Serine_C3H8NO6P (iFap484) => L-Serine_C3H7NO3 (iFap484) + Phosphate_H3O4P (iFap484)  (cytosol (iFap484))

920. SERTRS (iFap484)
   ATP_C10H16N5O13P3 (iFap484) + L-Serine_C3H7NO3 (iFap484) + tRNA(Ser)_R (iFap484) => AMP_C10H14N5O7P (iFap484) + L-Seryl-tRNA(Ser)_C3H6NO2R (iFap484) + Diphosphate_H4O7P2 (iFap484)  (cytosol (iFap484))

921. SERTRS2 (iFap484)
   ATP_C10H16N5O13P3 (iFap484) + L-Serine_C3H7NO3 (iFap484) + tRNA(SeCys)_R (iFap484) => L-Seryl-tRNA(Sec)_C3H6NO2R (iFap484) + AMP_C10H14N5O7P (iFap484) + Diphosphate_H4O7P2 (iFap484)  (cytosol (iFap484))

922. SERD L (iFap484)
   L-Serine_C3H7NO3 (iFap484) => Pyruvate_C3H4O3 (iFap484) + Ammonium_H3N (iFap484)  (cytosol (iFap484)) Closed in the default model.

923. DHDPS (iFap484)
   L-Aspartate 4-semialdehyde_C4H7NO3 (iFap484) + Pyruvate_C3H4O3 (iFap484) => 2 H2O_H2O (iFap484) + H+_ (iFap484) + 2,3-Dihydrodipicolinate_C7H7NO4 (iFap484)  (cytosol (iFap484))

924. DNTPPA (iFap484)
   H2O_H2O (iFap484) + 2-Amino-4-hydroxy-6-(erythro-1,2,3-trihydroxypropyl)dihydropteridine triphosphate_C9H16N5O13P3 (iFap484) => H+_ (iFap484) + Dihydroneopterin monophosphate_C9H14N5O7P (iFap484) + Diphosphate_H4O7P2 (iFap484)  (cytosol (iFap484))

925. DNMPPA (iFap484)
   H2O_H2O (iFap484) + Dihydroneopterin monophosphate_C9H14N5O7P (iFap484) => Phosphate_H3O4P (iFap484) + Dihydroneopterin_C9H13N5O4 (iFap484)  (cytosol (iFap484))

926. PGLYCP (iFap484)
   H2O_H2O (iFap484) + 2-Phosphoglycolate_C2H5O6P (iFap484) => Glycolate_C2H4O3 (iFap484) + Phosphate_H3O4P (iFap484)  (cytosol (iFap484))

927. GALS3 (iFap484)
   H2O_H2O (iFap484) + Melibiose_C12H22O11 (iFap484) => D-Glucose_C6H12O6 (iFap484) + D-Galactose_C6H12O6 (iFap484)  (cytosol (iFap484))

928. 6PHBG (iFap484)
   H2O_H2O (iFap484) + Salicin 6-phosphate_C13H17O10P (iFap484) => D-Glucose 6-phosphate_C6H13O9P (iFap484) + 2-(Hydroxymethyl)phenol_C7H8O2 (iFap484)  (cytosol (iFap484))

929. SELNPS (iFap484)
   H2O_H2O (iFap484) + Selenide_H2Se (iFap484) + ATP_C10H16N5O13P3 (iFap484) => AMP_C10H14N5O7P (iFap484) + Phosphate_H3O4P (iFap484) + Selenophosphate_H3O3PSe (iFap484)  (cytosol (iFap484))

930. CTPS2 (iFap484)
   UTP_C9H15N2O15P3 (iFap484) + H2O_H2O (iFap484) + ATP_C10H16N5O13P3 (iFap484) + L-Glutamine_C5H10N2O3 (iFap484) => 2 H+_ (iFap484) + CTP_C9H16N3O14P3 (iFap484) + L-Glutamate_C5H9NO4 (iFap484) + Phosphate_H3O4P (iFap484) + ADP_C10H15N5O10P2 (iFap484)  (cytosol (iFap484))

931. PPNCL2 (iFap484)
   CTP_C9H16N3O14P3 (iFap484) + L-Cysteine_C3H7NO2S (iFap484) + D-4'-Phosphopantothenate_C9H18NO8P (iFap484) => N-((R)-4-Phosphopantothenoyl)-L-cysteine_C12H23N2O9PS (iFap484) + H+_ (iFap484) + CMP_C9H14N3O8P (iFap484) + Diphosphate_H4O7P2 (iFap484)  (cytosol (iFap484))

932. NTPP11 (iFap484)
   H2O_H2O (iFap484) + XTP_C10H15N4O15P3 (iFap484) => H+_ (iFap484) + Xanthosine 5-phosphate_C10H13N4O9P (iFap484) + Diphosphate_H4O7P2 (iFap484)  (cytosol (iFap484))

933. GMPS2 (iFap484)
   H2O_H2O (iFap484) + ATP_C10H16N5O13P3 (iFap484) + Xanthosine 5-phosphate_C10H13N4O9P (iFap484) + L-Glutamine_C5H10N2O3 (iFap484) => AMP_C10H14N5O7P (iFap484) + 2 H+_ (iFap484) + L-Glutamate_C5H9NO4 (iFap484) + GMP_C10H14N5O8P (iFap484) + Diphosphate_H4O7P2 (iFap484)  (cytosol (iFap484))

934. NTPP10 (iFap484)
   H2O_H2O (iFap484) + dITP_C10H15N4O13P3 (iFap484) => H+_ (iFap484) + dIMP_C10H13N4O7P (iFap484) + Diphosphate_H4O7P2 (iFap484)  (cytosol (iFap484))

935. SDPDS (iFap484)
   H2O_H2O (iFap484) + N-Succinyl-LL-2,6-diaminoheptanedioate_C11H18N2O7 (iFap484) => LL-2,6-Diaminoheptanedioate_C7H14N2O4 (iFap484) + Succinate_C4H6O4 (iFap484)  (cytosol (iFap484))

936. DAPE (iFap484)
   LL-2,6-Diaminoheptanedioate_C7H14N2O4 (iFap484) <=> meso-2,6-Diaminoheptanedioate_C7H14N2O4 (iFap484)  (cytosol (iFap484))

937. IPPMIb (iFap484)
   2-Isopropylmaleate_C7H10O4 (iFap484) + H2O_H2O (iFap484) <=> 3-Carboxy-3-hydroxy-4-methylpentanoate_C7H12O5 (iFap484)  (cytosol (iFap484))

938. IPPMIa (iFap484)
   3-Carboxy-2-hydroxy-4-methylpentanoate_C7H12O5 (iFap484) <=> 2-Isopropylmaleate_C7H10O4 (iFap484) + H2O_H2O (iFap484)  (cytosol (iFap484))

939. HYPOE (iFap484)
   H2O_H2O (iFap484) + Pyridoxamine 5'-phosphate_C8H13N2O5P (iFap484) => Pyridoxamine_C8H12N2O2 (iFap484) + Phosphate_H3O4P (iFap484)  (cytosol (iFap484))

940. PYDAMK (iFap484)
   Pyridoxamine_C8H12N2O2 (iFap484) + ATP_C10H16N5O13P3 (iFap484) => H+_ (iFap484) + Pyridoxamine 5'-phosphate_C8H13N2O5P (iFap484) + ADP_C10H15N5O10P2 (iFap484)  (cytosol (iFap484))

941. THRS (iFap484)
   H2O_H2O (iFap484) + O-Phospho-L-homoserine_C4H10NO6P (iFap484) => L-Threonine_C4H9NO3 (iFap484) + Phosphate_H3O4P (iFap484)  (cytosol (iFap484))

942. THRD L (iFap484)
   L-Threonine_C4H9NO3 (iFap484) => 2-Oxobutanoate_C4H6O3 (iFap484) + Ammonium_H3N (iFap484)  (cytosol (iFap484))

943. OBTFL (iFap484)
   Coenzyme A_C21H36N7O16P3S (iFap484) + 2-Oxobutanoate_C4H6O3 (iFap484) <=> Propanoyl-CoA_C24H36N7O17P3S (iFap484) + Formate_CH2O2 (iFap484)  (cytosol (iFap484))

944. THRTRS (iFap484)
   tRNA(Thr)_R (iFap484) + ATP_C10H16N5O13P3 (iFap484) + L-Threonine_C4H9NO3 (iFap484) => AMP_C10H14N5O7P (iFap484) + L-Threonyl-tRNA(Thr)_C4H8NO2R (iFap484) + Diphosphate_H4O7P2 (iFap484)  (cytosol (iFap484))

945. THRAi (iFap484)
   L-Threonine_C4H9NO3 (iFap484) => Acetaldehyde_C2H4O (iFap484) + Glycine_C2H5NO2 (iFap484)  (cytosol (iFap484))

946. CBPS (iFap484)
   H2O_H2O (iFap484) + 2 ATP_C10H16N5O13P3 (iFap484) + L-Glutamine_C5H10N2O3 (iFap484) + Bicarbonate_CH2O3 (iFap484) => 2 H+_ (iFap484) + L-Glutamate_C5H9NO4 (iFap484) + Phosphate_H3O4P (iFap484) + 2 ADP_C10H15N5O10P2 (iFap484) + Carbamoyl phosphate_CH4NO5P (iFap484)  (cytosol (iFap484))

947. ASPCT (iFap484)
   L-Aspartate_C4H7NO4 (iFap484) + Carbamoyl phosphate_CH4NO5P (iFap484) => H+_ (iFap484) + N-Carbamoyl-L-aspartate_C5H8N2O5 (iFap484) + Phosphate_H3O4P (iFap484)  (cytosol (iFap484))

948. NTPTP2 (iFap484)
   H2O_H2O (iFap484) + GTP_C10H16N5O14P3 (iFap484) => Inorganic triphosphate_O10P3 (iFap484) + Guanosine_C10H13N5O5 (iFap484)  (cytosol (iFap484))

949. NTPTP1 (iFap484)
   H2O_H2O (iFap484) + dGTP_C10H16N5O13P3 (iFap484) => Inorganic triphosphate_O10P3 (iFap484) + Deoxyguanosine_C10H13N5O4 (iFap484)  (cytosol (iFap484))

950. AB6PGH (iFap484)
   H2O_H2O (iFap484) + Arbutin 6-phosphate_C12H17O10P (iFap484) => D-Glucose 6-phosphate_C6H13O9P (iFap484) + Hydroquinone_C6H6O2 (iFap484)  (cytosol (iFap484))

951. ADPRDP (iFap484)
   H2O_H2O (iFap484) + ADPribose_C15H21N5O14P2 (iFap484) => AMP_C10H14N5O7P (iFap484) + 2 H+_ (iFap484) + alpha-D-Ribose 5-phosphate_C5H11O8P (iFap484)  (cytosol (iFap484))

952. PPM (iFap484)
   alpha-D-Ribose 1-phosphate_C5H11O8P (iFap484) <=> alpha-D-Ribose 5-phosphate_C5H11O8P (iFap484)  (cytosol (iFap484))

953. RPI (iFap484)
   alpha-D-Ribose 5-phosphate_C5H11O8P (iFap484) <=> D-Ribulose 5-phosphate_C5H11O8P (iFap484)  (cytosol (iFap484))

954. RPE (iFap484)
   D-Ribulose 5-phosphate_C5H11O8P (iFap484) <=> D-Xylulose 5-phosphate_C5H11O8P (iFap484)  (cytosol (iFap484))

955. FFSD (iFap484)
   H2O_H2O (iFap484) + Sucrose 6-phosphate_C12H21O14P (iFap484) => D-Glucose 6-phosphate_C6H13O9P (iFap484) + D-Fructose_C6H12O6 (iFap484)  (cytosol (iFap484))

956. HEX7 (iFap484)
   D-Fructose_C6H12O6 (iFap484) + ATP_C10H16N5O13P3 (iFap484) => H+_ (iFap484) + D-Fructose 6-phosphate_C6H13O9P (iFap484) + ADP_C10H15N5O10P2 (iFap484)  (cytosol (iFap484))

957. PRATPP (iFap484)
   H2O_H2O (iFap484) + 1-(5-Phosphoribosyl)-ATP_C15H25N5O20P4 (iFap484) => 1-(5-Phosphoribosyl)-AMP_C15H23N5O14P2 (iFap484) + H+_ (iFap484) + Diphosphate_H4O7P2 (iFap484)  (cytosol (iFap484))

958. AGDC (iFap484)
   H2O_H2O (iFap484) + N-Acetyl-D-glucosamine 6-phosphate_C8H16NO9P (iFap484) => Acetate_C2H4O2 (iFap484) + D-Glucosamine 6-phosphate_C6H14NO8P (iFap484)  (cytosol (iFap484))

959. MLTG3 (iFap484)
   H2O_H2O (iFap484) + Maltopentaose_C30H52O26 (iFap484) => D-Glucose_C6H12O6 (iFap484) + Maltotetraose_C24H42O21 (iFap484)  (cytosol (iFap484))

960. AMALT2 (iFap484)
   Maltotetraose_C24H42O21 (iFap484) + Maltose_C12H22O11 (iFap484) => D-Glucose_C6H12O6 (iFap484) + Maltopentaose_C30H52O26 (iFap484)  (cytosol (iFap484))

961. AMALT3 (iFap484)
   Maltopentaose_C30H52O26 (iFap484) + Maltose_C12H22O11 (iFap484) => D-Glucose_C6H12O6 (iFap484) + Maltohexaose_C36H62O31 (iFap484)  (cytosol (iFap484))

962. MLTG4 (iFap484)
   H2O_H2O (iFap484) + Maltohexaose_C36H62O31 (iFap484) => D-Glucose_C6H12O6 (iFap484) + Maltopentaose_C30H52O26 (iFap484)  (cytosol (iFap484))

963. MLTG2 (iFap484)
   H2O_H2O (iFap484) + Maltotetraose_C24H42O21 (iFap484) => D-Glucose_C6H12O6 (iFap484) + Maltotriose_C18H32O16 (iFap484)  (cytosol (iFap484))

964. AMALT1 (iFap484)
   Maltose_C12H22O11 (iFap484) + Maltotriose_C18H32O16 (iFap484) => D-Glucose_C6H12O6 (iFap484) + Maltotetraose_C24H42O21 (iFap484)  (cytosol (iFap484))

965. MLTG1 (iFap484)
   H2O_H2O (iFap484) + Maltotriose_C18H32O16 (iFap484) => D-Glucose_C6H12O6 (iFap484) + Maltose_C12H22O11 (iFap484)  (cytosol (iFap484))

966. MLTG5 (iFap484)
   H2O_H2O (iFap484) + Maltoheptaose_C42H72O36 (iFap484) => D-Glucose_C6H12O6 (iFap484) + Maltohexaose_C36H62O31 (iFap484)  (cytosol (iFap484))

967. RHEA 13068 (iFap484)
   H2O_H2O (iFap484) + ATP_C10H16N5O13P3 (iFap484) => H+_ (iFap484) + Phosphate_H3O4P (iFap484) + ADP_C10H15N5O10P2 (iFap484)  (cytosol (iFap484))

968. RNTR2c (iFap484)
   GTP_C10H16N5O14P3 (iFap484) + flavodoxin (reduced)_XH2 (iFap484) => H2O_H2O (iFap484) + dGTP_C10H16N5O13P3 (iFap484) + flavodoxin (oxidized)_X (iFap484)  (cytosol (iFap484))

969. RNTR1c (iFap484)
   ATP_C10H16N5O13P3 (iFap484) + flavodoxin (reduced)_XH2 (iFap484) => H2O_H2O (iFap484) + dATP_C10H16N5O12P3 (iFap484) + flavodoxin (oxidized)_X (iFap484)  (cytosol (iFap484))

970. ACPS1 (iFap484)
   Coenzyme A_C21H36N7O16P3S (iFap484) + apoprotein [acyl carrier protein]_RHO (iFap484) => acyl carrier protein_C11H21N2O7PRS (iFap484) + H+_ (iFap484) + Adenosine 3',5'-bisphosphate_C10H15N5O10P2 (iFap484)  (cytosol (iFap484))

971. ACCOAC (iFap484)
   ATP_C10H16N5O13P3 (iFap484) + Bicarbonate_CH2O3 (iFap484) + Acetyl-CoA_C23H38N7O17P3S (iFap484) => H+_ (iFap484) + Malonyl-CoA_C24H33N7O19P3S (iFap484) + Phosphate_H3O4P (iFap484) + ADP_C10H15N5O10P2 (iFap484)  (cytosol (iFap484))

972. TMDK1 (iFap484)
   Thymidine_C10H14N2O5 (iFap484) + ATP_C10H16N5O13P3 (iFap484) => H+_ (iFap484) + dTMP_C10H15N2O8P (iFap484) + ADP_C10H15N5O10P2 (iFap484)  (cytosol (iFap484))

973. UPPRT (iFap484)
   Uracil_C4H4N2O2 (iFap484) + 5-Phospho-alpha-D-ribose 1-diphosphate_C5H13O14P3 (iFap484) => UMP_C9H13N2O9P (iFap484) + Diphosphate_H4O7P2 (iFap484)  (cytosol (iFap484))

974. URIK2 (iFap484)
   GTP_C10H16N5O14P3 (iFap484) + Uridine_C9H12N2O6 (iFap484) => H+_ (iFap484) + GDP_C10H15N5O11P2 (iFap484) + UMP_C9H13N2O9P (iFap484)  (cytosol (iFap484))

975. PRO3 2 (iFap484)
   L-1-pyrroline-3-hydroxy-5-carboxylate_C5H7NO3 (iFap484) + NADPH_C21H30N7O17P3 (iFap484) => NADP+_C21H28N7O17P3 (iFap484) + trans-4-hydroxy-L-proline_C5H9NO3 (iFap484)  (cytosol (iFap484))

976. GUI2 (iFap484)
   D-Galacturonate_C6H10O7 (iFap484) <=> D-Tagaturonate_C6H10O7 (iFap484)  (cytosol (iFap484))

977. DSBDR (iFap484)
   fused thiol:disulfide interchange protein (oxidized)_X (iFap484) + Reduced thioredoxin_XH2 (iFap484) => Oxidized thioredoxin_X (iFap484) + fused thiol:disulfide interchange protein (reduced)_XH2 (iFap484)  (cytosol (iFap484))

978. THIORDXi (iFap484)
   Hydrogen peroxide_H2O2 (iFap484) + Reduced thioredoxin_XH2 (iFap484) => 2 H2O_H2O (iFap484) + Oxidized thioredoxin_X (iFap484)  (cytosol (iFap484))

979. PHETRS (iFap484)
   ATP_C10H16N5O13P3 (iFap484) + L-Phenylalanine_C9H11NO2 (iFap484) + tRNA(Phe)_R (iFap484) => AMP_C10H14N5O7P (iFap484) + L-Phenylalanyl-tRNA(Phe)_C9H10NOR (iFap484) + Diphosphate_H4O7P2 (iFap484)  (cytosol (iFap484))

980. LEUTRS (iFap484)
   tRNA(Leu)_R (iFap484) + ATP_C10H16N5O13P3 (iFap484) + L-Leucine_C6H13NO2 (iFap484) => AMP_C10H14N5O7P (iFap484) + L-Leucyl-tRNA(Leu)_C6H12NOR (iFap484) + Diphosphate_H4O7P2 (iFap484)  (cytosol (iFap484))

981. PROTRS (iFap484)
   L-Proline_C5H9NO2 (iFap484) + ATP_C10H16N5O13P3 (iFap484) + tRNA(Pro)_R (iFap484) => AMP_C10H14N5O7P (iFap484) + L-Prolyl-tRNA(Pro)_C5H8NOR (iFap484) + Diphosphate_H4O7P2 (iFap484)  (cytosol (iFap484))

982. R1PK (iFap484)
   ATP_C10H16N5O13P3 (iFap484) + alpha-D-Ribose 1-phosphate_C5H11O8P (iFap484) => H+_ (iFap484) + D-Ribose 1,5-bisphosphate_C5H8O11P2 (iFap484) + ADP_C10H15N5O10P2 (iFap484)  (cytosol (iFap484))

983. THZPSN (iFap484)
   L-Tyrosine_C9H11NO3 (iFap484) + ATP_C10H16N5O13P3 (iFap484) + 1-deoxy-D-xylulose 5-phosphate_C5H11O7P (iFap484) + L-Cysteine_C3H7NO2S (iFap484) => AMP_C10H14N5O7P (iFap484) + L-Alanine_C3H7NO2 (iFap484) + H2O_H2O (iFap484) + H+_ (iFap484) + 4-Hydroxy-benzyl alcohol_C7H8O2 (iFap484) + CO2_CO2 (iFap484) + Diphosphate_H4O7P2 (iFap484) + 4-Methyl-5-(2-phosphoethyl)-thiazole_C6H10NO4PS (iFap484)  (cytosol (iFap484))

984. ALATRS (iFap484)
   L-Alanine_C3H7NO2 (iFap484) + ATP_C10H16N5O13P3 (iFap484) + tRNA(Ala)_R (iFap484) => AMP_C10H14N5O7P (iFap484) + L-Alanyl-tRNA(Ala)_C3H6NOR (iFap484) + Diphosphate_H4O7P2 (iFap484)  (cytosol (iFap484))

985. UDPGALM (iFap484)
   UDPgalactose_C15H24N2O17P2 (iFap484) => UDP-D-galacto-1,4-furanose_C15H22N2O17P2 (iFap484)  (cytosol (iFap484))

986. XPPT (iFap484)
   Xanthine_C5H4N4O2 (iFap484) + 5-Phospho-alpha-D-ribose 1-diphosphate_C5H13O14P3 (iFap484) => Xanthosine 5-phosphate_C10H13N4O9P (iFap484) + Diphosphate_H4O7P2 (iFap484)  (cytosol (iFap484))

987. HCYSMT2 (iFap484)
   L-Homocysteine_C4H9NO2S (iFap484) + S-Methyl-L-methionine_C6H13NO2S (iFap484) => H+_ (iFap484) + 2 L-Methionine_C5H11NO2S (iFap484)  (cytosol (iFap484))

988. GRTT (iFap484)
   Geranyl diphosphate_C10H17O7P2 (iFap484) + Isopentenyl diphosphate_C5H12O7P2 (iFap484) => Farnesyl diphosphate_C15H28O7P2 (iFap484) + Diphosphate_H4O7P2 (iFap484)  (cytosol (iFap484))

989. UDCPDPS (iFap484)
   Farnesyl diphosphate_C15H28O7P2 (iFap484) + 8 Isopentenyl diphosphate_C5H12O7P2 (iFap484) => Undecaprenyl diphosphate_C55H92O7P2 (iFap484) + 8 Diphosphate_H4O7P2 (iFap484)  (cytosol (iFap484))

990. HEXTT (iFap484)
   Isopentenyl diphosphate_C5H12O7P2 (iFap484) + all-trans-Hexaprenyl diphosphate_C30H49O7P2 (iFap484) => all-trans-Heptaprenyl diphosphate_C35H60O7P2 (iFap484) + Diphosphate_H4O7P2 (iFap484)  (cytosol (iFap484))

991. UGMDDS (iFap484)
   ATP_C10H16N5O13P3 (iFap484) + D-Alanyl-D-alanine_C6H12N2O3 (iFap484) + UDP-N-acetylmuramoyl-L-alanyl-D-gamma-glutamyl-meso-2,6-diaminopimelate_C35H55N7O26P2 (iFap484) => H+_ (iFap484) + UDP-N-acetylmuramoyl-L-alanyl-D-glutamyl-meso-2,6-diaminopimeloyl-D-alanyl-D-alanine_C41H65N9O28P2 (iFap484) + Phosphate_H3O4P (iFap484) + ADP_C10H15N5O10P2 (iFap484)  (cytosol (iFap484))

992. FMETTRS (iFap484)
   10-Formyltetrahydrofolate_C20H23N7O7 (iFap484) + L-Methionyl-tRNA (Met)_C5H10NOSR (iFap484) => H+_ (iFap484) + N-Formylmethionyl-tRNA_C6H9NO2SR (iFap484) + 5,6,7,8-Tetrahydrofolate_C19H23N7O6 (iFap484)  (cytosol (iFap484))

993. GLNTRS (iFap484)
   ATP_C10H16N5O13P3 (iFap484) + L-Glutamine_C5H10N2O3 (iFap484) + tRNA(Gln)_R (iFap484) => AMP_C10H14N5O7P (iFap484) + L-Glutaminyl-tRNA(Gln)_C5H9N2O2R (iFap484) + Diphosphate_H4O7P2 (iFap484)  (cytosol (iFap484))

994. SHKK (iFap484)
   Shikimate_C7H10O5 (iFap484) + ATP_C10H16N5O13P3 (iFap484) => H+_ (iFap484) + Shikimate 5-phosphate_C7H11O8P (iFap484) + ADP_C10H15N5O10P2 (iFap484)  (cytosol (iFap484))

995. RHCCE (iFap484)
   S-Ribosyl-L-homocysteine_C9H17NO6S (iFap484) => 4,5-dihydroxy-2,3-pentanedione_C5H8O4 (iFap484) + L-Homocysteine_C4H9NO2S (iFap484)  (cytosol (iFap484))

996. ATPPRT (iFap484)
   ATP_C10H16N5O13P3 (iFap484) + 5-Phospho-alpha-D-ribose 1-diphosphate_C5H13O14P3 (iFap484) => Diphosphate_H4O7P2 (iFap484) + 1-(5-Phosphoribosyl)-ATP_C15H25N5O20P4 (iFap484)  (cytosol (iFap484))

997. GTPDPK (iFap484)
   ATP_C10H16N5O13P3 (iFap484) + GTP_C10H16N5O14P3 (iFap484) => AMP_C10H14N5O7P (iFap484) + H+_ (iFap484) + Guanosine 3'-diphosphate 5'-triphosphate_C10H18N5O20P5 (iFap484)  (cytosol (iFap484))

998. TRPTRS (iFap484)
   L-Tryptophan_C11H12N2O2 (iFap484) + ATP_C10H16N5O13P3 (iFap484) + tRNA(Trp)_R (iFap484) => AMP_C10H14N5O7P (iFap484) + Diphosphate_H4O7P2 (iFap484) + L-Tryptophanyl-tRNA(Trp)_C11H11N2OR (iFap484)  (cytosol (iFap484))

999. PYDXK (iFap484)
   Pyridoxal_C8H9NO3 (iFap484) + ATP_C10H16N5O13P3 (iFap484) => H+_ (iFap484) + Pyridoxal 5'-phosphate_C8H10NO6P (iFap484) + ADP_C10H15N5O10P2 (iFap484)  (cytosol (iFap484))

1000. PFK 2 (iFap484)
   ATP_C10H16N5O13P3 (iFap484) + D-Tagatose 6-phosphate_C6H13O9P (iFap484) => H+_ (iFap484) + D-Tagatose 1,6-biphosphate_C6H14O12P2 (iFap484) + ADP_C10H15N5O10P2 (iFap484)  (cytosol (iFap484))

1001. FRUK (iFap484)
   D-Fructose 1-phosphate_C6H13O9P (iFap484) + ATP_C10H16N5O13P3 (iFap484) => H+_ (iFap484) + D-Fructose 1,6-bisphosphate_C6H14O12P2 (iFap484) + ADP_C10H15N5O10P2 (iFap484)  (cytosol (iFap484))

1002. VALTRS (iFap484)
   tRNA(Val)_R (iFap484) + L-Valine_C5H11NO2 (iFap484) + ATP_C10H16N5O13P3 (iFap484) => AMP_C10H14N5O7P (iFap484) + L-Valyl-tRNA(Val)_C5H10NOR (iFap484) + Diphosphate_H4O7P2 (iFap484)  (cytosol (iFap484))

1003. PNTK (iFap484)
   ATP_C10H16N5O13P3 (iFap484) + (R)-Pantothenate_C9H17NO5 (iFap484) => H+_ (iFap484) + D-4'-Phosphopantothenate_C9H18NO8P (iFap484) + ADP_C10H15N5O10P2 (iFap484)  (cytosol (iFap484))

1004. HETZK (iFap484)
   ATP_C10H16N5O13P3 (iFap484) + 4-Methyl-5-(2-hydroxyethyl)-thiazole_C6H9NOS (iFap484) => H+_ (iFap484) + ADP_C10H15N5O10P2 (iFap484) + 4-Methyl-5-(2-phosphoethyl)-thiazole_C6H10NO4PS (iFap484)  (cytosol (iFap484))

1005. PRAIS (iFap484)
   2-(Formamido)-N1-(5-phospho-D-ribosyl)acetamidine_C8H16N3O8P (iFap484) + ATP_C10H16N5O13P3 (iFap484) => 2 H+_ (iFap484) + 5-amino-1-(5-phospho-D-ribosyl)imidazole_C8H14N3O7P (iFap484) + Phosphate_H3O4P (iFap484) + ADP_C10H15N5O10P2 (iFap484)  (cytosol (iFap484))

1006. AIRC2 (iFap484)
   ATP_C10H16N5O13P3 (iFap484) + 5-amino-1-(5-phospho-D-ribosyl)imidazole_C8H14N3O7P (iFap484) + Bicarbonate_CH2O3 (iFap484) => 5-phosphoribosyl-5-carboxyaminoimidazole_C9H11N3O9P (iFap484) + H+_ (iFap484) + Phosphate_H3O4P (iFap484) + ADP_C10H15N5O10P2 (iFap484)  (cytosol (iFap484))

1007. AIRC3 (iFap484)
   5-amino-1-(5-phospho-D-ribosyl)imidazole-4-carboxylate_C9H14N3O9P (iFap484) <=> 5-phosphoribosyl-5-carboxyaminoimidazole_C9H11N3O9P (iFap484)  (cytosol (iFap484))

1008. ARBTNR2 (iFap484)
   2 Aerobactin_C22H36N4O13 (iFap484) + Reduced FMN_C17H21N4O9P (iFap484) => 2 aerobactin minus Fe3_C22H33N4O13 (iFap484) + 2 H+_ (iFap484) + FMN_C17H21N4O9P (iFap484) + 2 Fe2+_Fe (iFap484)  (cytosol (iFap484))

1009. ARBTNR1 (iFap484)
   2 Aerobactin_C22H36N4O13 (iFap484) + Flavin adenine dinucleotide reduced_C27H35N9O15P2 (iFap484) => 2 aerobactin minus Fe3_C22H33N4O13 (iFap484) + 2 H+_ (iFap484) + Flavin adenine dinucleotide oxidized_C27H33N9O15P2 (iFap484) + 2 Fe2+_Fe (iFap484)  (cytosol (iFap484))

1010. DHAD1 (iFap484)
   (R)-2,3-Dihydroxy-3-methylbutanoate_C5H10O4 (iFap484) => H2O_H2O (iFap484) + 3-Methyl-2-oxobutanoate_C5H8O3 (iFap484)  (cytosol (iFap484))

1011. ALTRH (iFap484)
   D-Altronate_C6H12O7 (iFap484) => H2O_H2O (iFap484) + 2-Dehydro-3-deoxy-D-gluconate_C6H10O6 (iFap484)  (cytosol (iFap484))

1012. DDGLK (iFap484)
   2-Dehydro-3-deoxy-D-gluconate_C6H10O6 (iFap484) + ATP_C10H16N5O13P3 (iFap484) => H+_ (iFap484) + 2-Dehydro-3-deoxy-D-gluconate 6-phosphate_C6H11O9P (iFap484) + ADP_C10H15N5O10P2 (iFap484)  (cytosol (iFap484))

1013. EDA (iFap484)
   2-Dehydro-3-deoxy-D-gluconate 6-phosphate_C6H11O9P (iFap484) => Pyruvate_C3H4O3 (iFap484) + Glyceraldehyde 3-phosphate_C3H7O6P (iFap484)  (cytosol (iFap484))

1014. GALCTND (iFap484)
   D-Galactonate_C6H12O7 (iFap484) => H2O_H2O (iFap484) + 2-Dehydro-3-deoxy-D-galactonate_C6H10O6 (iFap484)  (cytosol (iFap484))

1015. FE3HOXR2 (iFap484)
   Reduced FMN_C17H21N4O9P (iFap484) + 2 Fe(III)hydroxamate_C9H18O6N3Fe (iFap484) => 2 H+_ (iFap484) + FMN_C17H21N4O9P (iFap484) + 2 Fe2+_Fe (iFap484) + 2 Fe(III)hydoxamate, unloaded_C9H18O6N3 (iFap484)  (cytosol (iFap484))

1016. FE3HOXR3 (iFap484)
   Reduced riboflavin_C17H22N4O6 (iFap484) + 2 Fe(III)hydroxamate_C9H18O6N3Fe (iFap484) => Riboflavin_C17H20N4O6 (iFap484) + 2 H+_ (iFap484) + 2 Fe2+_Fe (iFap484) + 2 Fe(III)hydoxamate, unloaded_C9H18O6N3 (iFap484)  (cytosol (iFap484))

1017. RBFK (iFap484)
   Riboflavin_C17H20N4O6 (iFap484) + ATP_C10H16N5O13P3 (iFap484) => H+_ (iFap484) + FMN_C17H21N4O9P (iFap484) + ADP_C10H15N5O10P2 (iFap484)  (cytosol (iFap484))

1018. FE3HOXR1 (iFap484)
   Flavin adenine dinucleotide reduced_C27H35N9O15P2 (iFap484) + 2 Fe(III)hydroxamate_C9H18O6N3Fe (iFap484) => 2 H+_ (iFap484) + Flavin adenine dinucleotide oxidized_C27H33N9O15P2 (iFap484) + 2 Fe2+_Fe (iFap484) + 2 Fe(III)hydoxamate, unloaded_C9H18O6N3 (iFap484)  (cytosol (iFap484))

1019. ECOAH1 (iFap484)
   (S)-3-Hydroxybutanoyl-CoA_C25H38N7O18P3S (iFap484) => H2O_H2O (iFap484) + Crotonoyl-CoA_C25H40N7O17P3S (iFap484)  (cytosol (iFap484))

1020. CPGNR2 (iFap484)
   Reduced FMN_C17H21N4O9P (iFap484) + 2 coprogen_C35H52N6O13Fe (iFap484) => 2 H+_ (iFap484) + FMN_C17H21N4O9P (iFap484) + 2 coprogen unloaded (no Fe(III))_C35H52N6O13 (iFap484) + 2 Fe2+_Fe (iFap484)  (cytosol (iFap484))

1021. CPGNR1 (iFap484)
   Flavin adenine dinucleotide reduced_C27H35N9O15P2 (iFap484) + 2 coprogen_C35H52N6O13Fe (iFap484) => 2 H+_ (iFap484) + Flavin adenine dinucleotide oxidized_C27H33N9O15P2 (iFap484) + 2 coprogen unloaded (no Fe(III))_C35H52N6O13 (iFap484) + 2 Fe2+_Fe (iFap484)  (cytosol (iFap484))

1022. CPGNR3 (iFap484)
   Reduced riboflavin_C17H22N4O6 (iFap484) + 2 coprogen_C35H52N6O13Fe (iFap484) => Riboflavin_C17H20N4O6 (iFap484) + 2 H+_ (iFap484) + 2 coprogen unloaded (no Fe(III))_C35H52N6O13 (iFap484) + 2 Fe2+_Fe (iFap484)  (cytosol (iFap484))

1023. FEOXAMR2 (iFap484)
   Reduced FMN_C17H21N4O9P (iFap484) + 2 ferroxamine_ (iFap484) => 2 H+_ (iFap484) + FMN_C17H21N4O9P (iFap484) + 2 ferroxamine minus Fe(3)_C25H46N6O8 (iFap484) + 2 Fe2+_Fe (iFap484)  (cytosol (iFap484))

1024. FEOXAMR1 (iFap484)
   Flavin adenine dinucleotide reduced_C27H35N9O15P2 (iFap484) + 2 ferroxamine_ (iFap484) => 2 H+_ (iFap484) + 2 ferroxamine minus Fe(3)_C25H46N6O8 (iFap484) + Flavin adenine dinucleotide oxidized_C27H33N9O15P2 (iFap484) + 2 Fe2+_Fe (iFap484)  (cytosol (iFap484))

1025. FEOXAMR3 (iFap484)
   Reduced riboflavin_C17H22N4O6 (iFap484) + 2 ferroxamine_ (iFap484) => Riboflavin_C17H20N4O6 (iFap484) + 2 H+_ (iFap484) + 2 ferroxamine minus Fe(3)_C25H46N6O8 (iFap484) + 2 Fe2+_Fe (iFap484)  (cytosol (iFap484))

1026. ACOAD8f (iFap484)
   Stearoyl-CoA (n-C18:0CoA)_C39H70N7O17P3S (iFap484) + Flavin adenine dinucleotide oxidized_C27H33N9O15P2 (iFap484) <=> trans-Octadec-2-enoyl-CoA_C39H64N7O17P3S (iFap484) + Flavin adenine dinucleotide reduced_C27H35N9O15P2 (iFap484)  (cytosol (iFap484))

1027. ACOAD5f (iFap484)
   Dodecanoyl-CoA (n-C12:0CoA)_C33H58N7O17P3S (iFap484) + Flavin adenine dinucleotide oxidized_C27H33N9O15P2 (iFap484) <=> Flavin adenine dinucleotide reduced_C27H35N9O15P2 (iFap484) + trans-Dodec-2-enoyl-CoA_C33H56N7O17P3S (iFap484)  (cytosol (iFap484))

1028. ALLPI (iFap484)
   D-Allose 6-phosphate_C6H13O9P (iFap484) <=> Allulose 6-phosphate_C6H11O9P (iFap484)  (cytosol (iFap484))

1029. ACOAD4f (iFap484)
   Flavin adenine dinucleotide oxidized_C27H33N9O15P2 (iFap484) + Decanoyl-CoA (n-C10:0CoA)_C31H54N7O17P3S (iFap484) <=> Flavin adenine dinucleotide reduced_C27H35N9O15P2 (iFap484) + trans-Dec-2-enoyl-CoA_C31H52N7O17P3S (iFap484)  (cytosol (iFap484))

1030. AMANAPEr (iFap484)
   N-Acetyl-D-mannosamine 6-phosphate_C8H16NO9P (iFap484) <=> N-Acetyl-D-glucosamine 6-phosphate_C8H16NO9P (iFap484)  (cytosol (iFap484))

1031. ACOAD7f (iFap484)
   Palmitoyl-CoA (n-C16:0CoA)_C37H66N7O17P3S (iFap484) + Flavin adenine dinucleotide oxidized_C27H33N9O15P2 (iFap484) <=> Flavin adenine dinucleotide reduced_C27H35N9O15P2 (iFap484) + trans-Hexadec-2-enoyl-CoA_C37H64N7O17P3S (iFap484)  (cytosol (iFap484))

1032. THRA2i (iFap484)
   L-Allo-threonine_C4H9NO3 (iFap484) => Acetaldehyde_C2H4O (iFap484) + Glycine_C2H5NO2 (iFap484)  (cytosol (iFap484))

1033. ACOAD6f (iFap484)
   Tetradecanoyl-CoA (n-C14:0CoA)_C35H62N7O17P3S (iFap484) + Flavin adenine dinucleotide oxidized_C27H33N9O15P2 (iFap484) <=> Flavin adenine dinucleotide reduced_C27H35N9O15P2 (iFap484) + trans-Tetradec-2-enoyl-CoA_C35H60N7O17P3S (iFap484)  (cytosol (iFap484))

1034. FECRMR1 (iFap484)
   Flavin adenine dinucleotide reduced_C27H35N9O15P2 (iFap484) + 2 Ferrichrome_ (iFap484) => 2 Ferrichrome minus Fe(III)_C27H42N9O12 (iFap484) + 2 H+_ (iFap484) + Flavin adenine dinucleotide oxidized_C27H33N9O15P2 (iFap484) + 2 Fe2+_Fe (iFap484)  (cytosol (iFap484))

1035. FECRMR2 (iFap484)
   Reduced FMN_C17H21N4O9P (iFap484) + 2 Ferrichrome_ (iFap484) => 2 Ferrichrome minus Fe(III)_C27H42N9O12 (iFap484) + 2 H+_ (iFap484) + FMN_C17H21N4O9P (iFap484) + 2 Fe2+_Fe (iFap484)  (cytosol (iFap484))

1036. MET17 1 (iFap484)
   O-Acetyl-L-homoserine_C6H11NO4 (iFap484) + Methanethiol_CH4S (iFap484) => Acetate_C2H4O2 (iFap484) + L-Methionine_C5H11NO2S (iFap484)  (cytosol (iFap484))

1037. FECRMR3 (iFap484)
   Reduced riboflavin_C17H22N4O6 (iFap484) + 2 Ferrichrome_ (iFap484) => Riboflavin_C17H20N4O6 (iFap484) + 2 Ferrichrome minus Fe(III)_C27H42N9O12 (iFap484) + 2 H+_ (iFap484) + 2 Fe2+_Fe (iFap484)  (cytosol (iFap484))

1038. FE3DHBZR (iFap484)
   ferric 2,3-dihydroxybenzoylserine_C10H10NO6Fe (iFap484) => Fe3+_Fe (iFap484) + 2,3-dihydroxybenzoylserine_C10H10NO6 (iFap484)  (cytosol (iFap484))

1039. CYTDK2 (iFap484)
   GTP_C10H16N5O14P3 (iFap484) + Cytidine_C9H13N3O5 (iFap484) => H+_ (iFap484) + GDP_C10H15N5O11P2 (iFap484) + CMP_C9H14N3O8P (iFap484)  (cytosol (iFap484))

1040. ACOAD3f (iFap484)
   Octanoyl-CoA (n-C8:0CoA)_C29H50N7O17P3S (iFap484) + Flavin adenine dinucleotide oxidized_C27H33N9O15P2 (iFap484) <=> Flavin adenine dinucleotide reduced_C27H35N9O15P2 (iFap484) + trans-Oct-2-enoyl-CoA_C29H48N7O17P3S (iFap484)  (cytosol (iFap484))

1041. ACNML (iFap484)
   N-Acetylneuraminate_C11H19NO9 (iFap484) => Pyruvate_C3H4O3 (iFap484) + N-Acetyl-D-mannosamine_C8H15NO6 (iFap484)  (cytosol (iFap484))

1042. PGM (iFap484)
   D-Glycerate 2-phosphate_C3H7O7P (iFap484) <=> 3-Phospho-D-glycerate_C3H7O7P (iFap484)  (cytosol (iFap484))

1043. ACOAD2f (iFap484)
   Flavin adenine dinucleotide oxidized_C27H33N9O15P2 (iFap484) + Hexanoyl-CoA (n-C6:0CoA)_C27H46N7O17P3S (iFap484) <=> Flavin adenine dinucleotide reduced_C27H35N9O15P2 (iFap484) + trans-Hex-2-enoyl-CoA_C27H44N7O17P3S (iFap484)  (cytosol (iFap484))

1044. MNNH (iFap484)
   D-Mannonate_C6H12O7 (iFap484) => H2O_H2O (iFap484) + 2-Dehydro-3-deoxy-D-gluconate_C6H10O6 (iFap484)  (cytosol (iFap484))

1045. TRPS3 (iBif452)
   C'-(3-Indolyl)-glycerol 3-phosphate_C11H12NO6P (iBif452) => Glyceraldehyde 3-phosphate_C3H7O6P (iBif452) + Indole_C8H7N (iBif452)  (cytosol (iBif452))

1046. DURIK1 (iBif452)
   ATP_C10H16N5O13P3 (iBif452) + Deoxyuridine_C9H12N2O5 (iBif452) => H+_ (iBif452) + dUMP_C9H13N2O8P (iBif452) + ADP_C10H15N5O10P2 (iBif452)  (cytosol (iBif452))

1047. GNK (iBif452)
   ATP_C10H16N5O13P3 (iBif452) + D-Gluconate_C6H12O7 (iBif452) => H+_ (iBif452) + 6-Phospho-D-gluconate_C6H10O10P (iBif452) + ADP_C10H15N5O10P2 (iBif452)  (cytosol (iBif452))

1048. PYDXNK (iBif452)
   Pyridoxine_C8H11NO3 (iBif452) + ATP_C10H16N5O13P3 (iBif452) => H+_ (iBif452) + Pyridoxine 5'-phosphate_C8H12NO6P (iBif452) + ADP_C10H15N5O10P2 (iBif452)  (cytosol (iBif452))

1049. THI80 1 (iBif452)
   Thiamin_C12H17N4OS (iBif452) + ATP_C10H16N5O13P3 (iBif452) => AMP_C10H14N5O7P (iBif452) + Thiamin Diphosphate_C12H18N4O7P2S (iBif452)  (cytosol (iBif452))

1050. THI80 2 (iBif452)
   ATP_C10H16N5O13P3 (iBif452) + Thiamin Diphosphate_C12H18N4O7P2S (iBif452) => Thiamin Triphosphate_C12H19N4O10P3S (iBif452) + ADP_C10H15N5O10P2 (iBif452)  (cytosol (iBif452))

1051. MECDPS (iBif452)
   2-phospho-4-(cytidine 5'-diphospho)-2-C-methyl-D-erythritol_C14H22N3O17P3 (iBif452) => 2-C-methyl-D-erythritol 2,4-cyclodiphosphate_C5H12O9P2 (iBif452) + CMP_C9H14N3O8P (iBif452)  (cytosol (iBif452))

1052. GLYCK (iBif452)
   ATP_C10H16N5O13P3 (iBif452) + (R)-Glycerate_C3H6O4 (iBif452) => 3-Phospho-D-glycerate_C3H7O7P (iBif452) + H+_ (iBif452) + ADP_C10H15N5O10P2 (iBif452)  (cytosol (iBif452))

1053. UAMAGS (iBif452)
   ATP_C10H16N5O13P3 (iBif452) + D-Glutamate_C5H9NO4 (iBif452) + UDP-N-acetylmuramoyl-L-alanine_C23H36N4O20P2 (iBif452) => H+_ (iBif452) + UDP-N-acetylmuramoyl-L-alanyl-D-glutamate_C28H43N5O23P2 (iBif452) + Phosphate_H3O4P (iBif452) + ADP_C10H15N5O10P2 (iBif452)  (cytosol (iBif452))

1054. ILETRS (iBif452)
   tRNA(Ile)_R (iBif452) + ATP_C10H16N5O13P3 (iBif452) + L-Isoleucine_C6H13NO2 (iBif452) => AMP_C10H14N5O7P (iBif452) + Diphosphate_H4O7P2 (iBif452) + L-Isoleucyl-tRNA(Ile)_C6H12NOR (iBif452)  (cytosol (iBif452))

1055. TYRTRS (iBif452)
   L-Tyrosine_C9H11NO3 (iBif452) + ATP_C10H16N5O13P3 (iBif452) + tRNA(Tyr)_R (iBif452) => AMP_C10H14N5O7P (iBif452) + Diphosphate_H4O7P2 (iBif452) + L-Tyrosyl-tRNA(Tyr)_C9H10NO2R (iBif452)  (cytosol (iBif452))

1056. DXYLK (iBif452)
   ATP_C10H16N5O13P3 (iBif452) + 1-deoxy-D-xylulose_C5H10O4 (iBif452) => H+_ (iBif452) + 1-deoxy-D-xylulose 5-phosphate_C5H11O7P (iBif452) + ADP_C10H15N5O10P2 (iBif452)  (cytosol (iBif452))

1057. HSK (iBif452)
   ATP_C10H16N5O13P3 (iBif452) + L-Homoserine_C4H9NO3 (iBif452) => H+_ (iBif452) + O-Phospho-L-homoserine_C4H10NO6P (iBif452) + ADP_C10H15N5O10P2 (iBif452)  (cytosol (iBif452))

1058. HISTRS (iBif452)
   tRNA(His)_R (iBif452) + ATP_C10H16N5O13P3 (iBif452) + L-Histidine_C6H9N3O2 (iBif452) => AMP_C10H14N5O7P (iBif452) + Diphosphate_H4O7P2 (iBif452) + L-Histidyl-tRNA(His)_C6H8N3OR (iBif452)  (cytosol (iBif452))

1059. PYDXNK (iFap484)
   Pyridoxine_C8H11NO3 (iFap484) + ATP_C10H16N5O13P3 (iFap484) => H+_ (iFap484) + Pyridoxine 5'-phosphate_C8H12NO6P (iFap484) + ADP_C10H15N5O10P2 (iFap484)  (cytosol (iFap484))

1060. THI80 1 (iFap484)
   Thiamin_C12H17N4OS (iFap484) + ATP_C10H16N5O13P3 (iFap484) => AMP_C10H14N5O7P (iFap484) + Thiamin Diphosphate_C12H18N4O7P2S (iFap484)  (cytosol (iFap484))

1061. THI80 2 (iFap484)
   ATP_C10H16N5O13P3 (iFap484) + Thiamin Diphosphate_C12H18N4O7P2S (iFap484) => Thiamin Triphosphate_C12H19N4O10P3S (iFap484) + ADP_C10H15N5O10P2 (iFap484)  (cytosol (iFap484))

1062. MECDPS (iFap484)
   2-phospho-4-(cytidine 5'-diphospho)-2-C-methyl-D-erythritol_C14H22N3O17P3 (iFap484) => 2-C-methyl-D-erythritol 2,4-cyclodiphosphate_C5H12O9P2 (iFap484) + CMP_C9H14N3O8P (iFap484)  (cytosol (iFap484))

1063. UAMAGS (iFap484)
   ATP_C10H16N5O13P3 (iFap484) + UDP-N-acetylmuramoyl-L-alanine_C23H36N4O20P2 (iFap484) + D-Glutamate_C5H9NO4 (iFap484) => H+_ (iFap484) + UDP-N-acetylmuramoyl-L-alanyl-D-glutamate_C28H43N5O23P2 (iFap484) + Phosphate_H3O4P (iFap484) + ADP_C10H15N5O10P2 (iFap484)  (cytosol (iFap484))

1064. ILETRS (iFap484)
   tRNA(Ile)_R (iFap484) + ATP_C10H16N5O13P3 (iFap484) + L-Isoleucine_C6H13NO2 (iFap484) => AMP_C10H14N5O7P (iFap484) + L-Isoleucyl-tRNA(Ile)_C6H12NOR (iFap484) + Diphosphate_H4O7P2 (iFap484)  (cytosol (iFap484))

1065. Rhea 11531 (iFap484)
   cobIyrinate a,c diamide_ (iFap484) + ATP_C10H16N5O13P3 (iFap484) <=> Triphosphate_H5O10P3 (iFap484) + AdenosylcobIIIyrinate a,c-diamide_C55H68N11O15Co (iFap484)  (cytosol (iFap484))

1066. TYRTRS (iFap484)
   L-Tyrosine_C9H11NO3 (iFap484) + ATP_C10H16N5O13P3 (iFap484) + tRNA(Tyr)_R (iFap484) => AMP_C10H14N5O7P (iFap484) + Diphosphate_H4O7P2 (iFap484) + L-Tyrosyl-tRNA(Tyr)_C9H10NO2R (iFap484)  (cytosol (iFap484))

1067. HSK (iFap484)
   ATP_C10H16N5O13P3 (iFap484) + L-Homoserine_C4H9NO3 (iFap484) => H+_ (iFap484) + O-Phospho-L-homoserine_C4H10NO6P (iFap484) + ADP_C10H15N5O10P2 (iFap484)  (cytosol (iFap484))

1068. HMPK1 (iFap484)
   ATP_C10H16N5O13P3 (iFap484) + 4-Amino-5-hydroxymethyl-2-methylpyrimidine_C6H9N3O (iFap484) => H+_ (iFap484) + 4-Amino-2-methyl-5-phosphomethylpyrimidine_C6H10N3O4P (iFap484) + ADP_C10H15N5O10P2 (iFap484)  (cytosol (iFap484))

1069. T2DECAI (iFap484)
   trans-Dec-2-enoyl-[acyl-carrier protein]_C21H37N2O8PRS (iFap484) <=> cis-dec-3-enoyl-[acyl-carrier protein] (n-C10:1)_C21H37N2O8PRS (iFap484)  (cytosol (iFap484))

1070. HISTRS (iFap484)
   tRNA(His)_R (iFap484) + ATP_C10H16N5O13P3 (iFap484) + L-Histidine_C6H9N3O2 (iFap484) => AMP_C10H14N5O7P (iFap484) + Diphosphate_H4O7P2 (iFap484) + L-Histidyl-tRNA(His)_C6H8N3OR (iFap484)  (cytosol (iFap484))